Nitrogen metabolism - Rickettsia rickettsii Hlp#2
KEGG pathway rrp00910
Organism: Rickettsia rickettsii Hlp#2 (Prokaryotes > Bacteria > Alphaproteobacteria > Rickettsia)
Derived from the reference map by orthology, which does not show that the pathway is active here.
Class: Metabolism > Energy metabolism

## Reactions
- Ammonia => L-Glutamine. ATP + L-Glutamate + Ammonia <=> ADP + Orthophosphate + L-Glutamine (R00253, EC 6.3.1.2). Catalysed by glutamine synthetase: RPK_02725.
- L-Glutamate <=> Ammonia. L-Glutamate + NAD+ + H2O <=> 2-Oxoglutarate + Ammonia + NADH + H+ (R00243, EC 1.4.1.2). Catalysed by glutamate dehydrogenase: RPK_06430.
